AGORA2 Helicobacter pylori Shi169: Inositol phosphate metabolism
Organism: Helicobacter pylori Shi169
3 reactions and 4 genes.
Reactions are grouped by the subsystem they have in other AGORA2 strains.

- ATP + 1D-myo-inositol 1,4,5-trisphosphate(6-) -> ADP + H+ + 1D-myo-inositol 1,3,4,5-tetrakisphosphate(8-) in the cytoplasm. Inositol-1, 4, 5-Trisphosphate 3-Kinase, encoded by HPSH169_RS01775 or WP_000833939.1.
- H2O + myo-inositol hexakisphosphate(12-) <-> myo-inositol 1,3,4,5,6-pentakisphosphate(10-) + phosphate in the cytoplasm. myo-Inositol-hexakisphosphate 6-phosphohydrolase, encoded by HPSH169_RS03255.
- ATP + 1-phosphatidyl-1D-myo-inositol 4-phosphate(3-) <-> ADP + H+ + phosphatidylinositol 4,5-bisphosphate in the cytoplasm. ATP:1-phosphatidyl-1D-myo-inositol-4-phosphate 5-phosphotransferase, encoded by WP_001216267.1.

Genes: HPSH169_RS01775, WP_000833939.1, HPSH169_RS03255, WP_001216267.1